One subsystem of 1950410.0 (lanl/friendlyNets), a genome-scale metabolic model of Bacteroidales bacterium UBA1458: 7 reactions and 8 genes.
The model file names no subsystems; reactions are grouped by the subsystem or pathway that their identifiers have in BiGG, VMH, KEGG or MetaCyc, so a group may be only a fragment of its pathway.

1. ATP:D-tagatose-6-phosphate 1-phosphotransferase, EC 2.7.1.11, 2.7.1.144, 2.7.1.56
   D-Tagatose 6-phosphate + ATP -> D-Tagatose 1,6-biphosphate + ADP + H+  (cytosol)
   Genes: MDA3823722.1 or MDA3821417.1 or MDA3822058.1

2. UDPglucose 4-epimerase, EC 5.1.3.2
   UDP-glucose <-> UDP-galactose  (cytosol)
   Genes: MDA3821081.1

3. a-galactosidase (stachyose), EC 3.2.1.22
   Stachyose + H2O -> Galactose + Melitose  (cytosol)
   Genes: MDA3821156.1 or MDA3821347.1

4. melibiose galactohydrolase, EC 3.2.1.22
   Melibiose + H2O <-> D-Glucose + Galactose  (cytosol)
   Genes: MDA3821156.1 or MDA3821347.1

5. ATP:D-galactose 1-phosphotransferase, EC 2.7.1.6
   ATP + Galactose -> D-Galactose 1-phosphate + ADP + H+  (cytosol)
   Genes: MDA3823677.1 or MDA3823333.1

6. Raffinose galactohydrolase, EC 3.2.1.22
   Melitose + H2O -> Sucrose + Galactose  (cytosol)
   Genes: MDA3821156.1 or MDA3821347.1

7. rxn03838, EC 3.2.1.22
   Manninotriose + H2O -> Galactose + Melibiose  (cytosol)
   Genes: MDA3821156.1 or MDA3821347.1

Subsystem: Galactose metabolism